One subsystem of 1316414.3 (emmamglass/PATHGENN), a genome-scale metabolic model of Enterococcus sp. HSIEG1: 16 reactions and 32 genes.
The model file names no subsystems; reactions are grouped by the subsystem or pathway that their identifiers have in BiGG, VMH, KEGG or MetaCyc, so a group may be only a fragment of its pathway.
Gene identifiers with a prefix, such as ecas:ECBG_02706, appear to be sequence matches in KEGG and can belong to other species.

- H2O + NAD + L-Alanine ⇌ NADH + NH3 + Pyruvate + H+ in the cytosol. L-Alanine:NAD+ oxidoreductase (deaminating) (EC 1.4.1.1), encoded by ecas:ECBG_02706.
- 2-Oxoglutarate + L-Alanine ⇌ Pyruvate + L-Glutamate in the cytosol. ALT (EC 2.6.1.2), encoded by lrn:CMV25_06685 or ecas:ECBG_02121.
- L-Glutamate + H+ → GABA + CO2 in the cytosol. GLUDC (EC 4.1.1.15), encoded by eav:EH197_09650.
- NADP + 2 L-Glutamate ⇌ NADPH + 2-Oxoglutarate + L-Glutamine + H+ in the cytosol. GOGAT (EC 1.4.1.13), encoded by ecas:ECBG_02843 or ega:AL523_09435 or ecas:ECBG_02844.
- H2O + NADP + L-Glutamate ⇌ NADPH + NH3 + 2-Oxoglutarate + H+ in the cytosol. Glutamate Dehydrogenase 2 (EC 1.4.1.3, 1.4.1.4), encoded by ecas:ECBG_02843 or ecas:ECBG_02928 or mbj:KQ51_01037 or ega:AL523_09435 or ecas:ECBG_02844.
- 2-Oxoglutarate + L-Aspartate ⇌ L-Glutamate + Oxaloacetate in the cytosol. 2-oxoglutarate-glutamate aminotransferase (EC 2.6.1.1), encoded by pfu:PF0522 or nou:Natoc_0994.
- L-Glutamine + D-fructose-6-phosphate ⇌ L-Glutamate + D-Glucosamine phosphate in the cytosol. Glucosamine--Fructose-6-Phosphate Aminotransferase (Isomerizing) (EC 2.6.1.16), encoded by lfb:C1X05_09295 or tle:Tlet_1552 or gao:A2G06_01035 or ecas:ECBG_00830.
- ATP + NH3 + L-Glutamate → ADP + Phosphate + L-Glutamine + H+ in the cytosol. Glutamate-Ammonia Ligase (EC 6.3.1.2), encoded by ecas:ECBG_00046.
- H2O + L-Glutamine → NH3 + L-Glutamate in the cytosol. GLUN (EC 3.5.1.2, 3.5.1.38, 6.3.5.4), encoded by ega:AL523_13520 or haxi:HAALTHF_04080n or ecas:ECBG_00990 or ecas:ECBG_00991.
- H2O + ATP + L-Aspartate + L-Glutamine → PPi + AMP + L-Glutamate + 2 H+ + L-Asparagine in the cytosol. AS (EC 6.3.5.4), encoded by ega:AL523_09885.
- L-Asparagine + H2O → NH3 + L-Aspartate in the cytosol. ASNN (EC 3.5.1.1, 3.5.1.38), encoded by lec:LGMK_02530 or ecas:ECBG_00013 or chz:CHSO_2862.
- L-Aspartate ⇌ D-Aspartate in the cytosol. Aspartate Racemase (EC 5.1.1.13), encoded by ega:AL523_14395.
- L-Aspartate ⇌ NH3 + Fumarate in the cytosol. L-Aspartate ammonia-lyase (EC 3.5.1.38, 4.3.1.1), encoded by caby:Cabys_2095 or lgn:ABM34_05165.
- L-Argininosuccinate ⇌ L-Arginine + Fumarate in the cytosol. 2-(Nomega-L-arginino)succinate arginine-lyase (fumarate-forming) (EC 4.3.2.1), encoded by rsq:Rsph17025_3642 or ecas:ECBG_03013 or ega:AL523_04510.
- ATP + L-Aspartate + Citrulline → PPi + AMP + 2 H+ + L-Argininosuccinate in the cytosol. ARGSS (EC 6.3.4.5), encoded by ecas:ECBG_03014.
- 2-Oxo acid + L-Asparagine ⇌ 2-Oxosuccinamate + L-Amino acid in the cytosol. L-Asparagine:2-oxo-acid aminotransferase (EC 2.6.1.14), encoded by ecas:ECBG_01906.

Genes: eav:EH197_09650, ega:AL523_13520, haxi:HAALTHF_04080n, ecas:ECBG_00990, ecas:ECBG_00991, lec:LGMK_02530, ecas:ECBG_00013, chz:CHSO_2862, ecas:ECBG_01906, ecas:ECBG_02843, ega:AL523_09435, ecas:ECBG_02844, ecas:ECBG_02928, mbj:KQ51_01037, lfb:C1X05_09295, tle:Tlet_1552, gao:A2G06_01035, ecas:ECBG_00830, ega:AL523_14395, ecas:ECBG_02706, rsq:Rsph17025_3642, ecas:ECBG_03013, ega:AL523_04510, pfu:PF0522, nou:Natoc_0994, caby:Cabys_2095, lgn:ABM34_05165, ecas:ECBG_03014, lrn:CMV25_06685, ecas:ECBG_02121, ega:AL523_09885, ecas:ECBG_00046

Subsystem: Alanine, aspartate and glutamate metabolism